One subsystem of Published model iJN678, a genome-scale metabolic model of Synechocystis sp. PCC 6803: 1 reaction and 1 gene.
The model file names no subsystems; reactions are grouped by the subsystem or pathway that their identifiers have in BiGG, VMH, KEGG or MetaCyc, so a group may be only a fragment of its pathway.

reaction | equation | compartment | EC | gene rule | PMID
Squalene synthase | 2 Farnesyl diphosphate + H+ + Nicotinamide adenine dinucleotide phosphate - reduced -> Nicotinamide adenine dinucleotide phosphate + 2 Diphosphate + Squalene | cytosplasm | 2.5.1.21 | sll0513 | -

Subsystem: Sterol Metabolism